Cysteine and methionine metabolism in Moritella viscosa
Subsystem of KBase model GCF_000953735.1, a genome-scale metabolic model of Moritella viscosa. It holds 17 reactions and 14 genes.
The model file names no subsystems; reactions are grouped by the subsystem or pathway that their identifiers have in BiGG, VMH, KEGG or MetaCyc, so a group may be only a fragment of its pathway.

1. acetyl-CoA:L-serine O-acetyltransferase (rxn00423_c0), EC 2.3.1.30
   Acetyl-CoA + L-Serine -> CoA + O-Acetyl-L-serine  (cytosol)
   Genes: MVIS_RS00965
   KEGG R00586

2. O3-acetyl-L-serine:hydrogen-sulfide 2-amino-2-carboxyethyltransferase (rxn00649_c0), EC 2.5.1.47, 2.5.1.65
   H2S + O-Acetyl-L-serine -> Acetate + L-Cysteine  (cytosol)
   Genes: MVIS_RS06410
   KEGG R00897

3. O-Acetyl-L-homoserine succinate-lyase (adding cysteine) (rxn02302_c0), EC 2.5.1.48
   L-Cysteine + O-Acetyl-L-homoserine <-> Acetate + H+ + Cystathionine  (cytosol)
   Genes: MVIS_RS05105
   KEGG R03217

4. L-Cysteine hydrogen-sulfide-lyase (deaminating; pyruvate-forming) (rxn00566_c0), EC 4.1.99.1, 4.4.1.1, 4.4.1.28
   H2O + L-Cysteine -> NH3 + Pyruvate + H+ + H2S  (cytosol)
   Genes: MVIS_RS18755
   KEGG R00782

5. O4-succinyl-L-homoserine:hydrogen sulfide S-(3-amino-3-carboxypropyl)transferase (rxn05957_c0), EC 2.5.1.-, 2.5.1.48
   H2S + O-Succinyl-L-homoserine -> Succinate + Homocysteine  (cytosol)
   Genes: MVIS_RS01050
   KEGG R01288

6. 5-Methyltetrahydropteroyltri-L-glutamate:L-homocysteine S-methyltransferase (rxn03052_c0), EC 2.1.1.14
   Homocysteine + 5-Methyltetrahydropteroyltri-L-glutamate <-> L-Methionine + Tetrahydropteroyltri-L-glutamate  (cytosol)
   Genes: MVIS_RS08555
   KEGG R04405

7. ATP:L-methionine S-adenosyltransferase (rxn00126_c0), EC 2.5.1.6
   H2O + ATP + L-Methionine -> Phosphate + PPi + S-Adenosyl-L-methionine + H+  (cytosol)
   Genes: MVIS_RS18495
   KEGG R00177

8. S-adenosyl-L-methionine carboxy-lyase [(5-deoxy-5-adenosyl)(3-aminopropyl)methylsulfonium-forming] (rxn00127_c0), EC 4.1.1.50
   S-Adenosyl-L-methionine + H+ -> CO2 + S-Adenosylmethioninamine  (cytosol)
   KEGG R00178

9. S-Adenosylmethioninamine:putrescine 3-aminopropyltransferase (rxn01406_c0), EC 2.5.1.16
   Putrescine + S-Adenosylmethioninamine -> H+ + 5-Methylthioadenosine + Spermidine  (cytosol)
   Genes: MVIS_RS15955
   KEGG R01920

10. Methylthioadenosine methylthioribohydrolase (rxn01021_c0), EC 3.2.2.16, 3.2.2.9
   H2O + 5-Methylthioadenosine <-> Adenine + 5-Methylthio-D-ribose  (cytosol)
   Genes: MVIS_RS18060
   KEGG R01401

11. S-Adenosyl-L-homocysteine homocysteinylribohydrolase (rxn00143_c0), EC 3.2.2.9
   H2O + S-Adenosyl-homocysteine <-> Adenine + S-Ribosylhomocysteine  (cytosol)
   Genes: MVIS_RS18060
   KEGG R00194

12. L-methionine:oxidized-thioredoxin S-oxidoreductase (rxn06077_c0), EC 1.8.4.13, 1.8.4.14
   H2O + L-Methionine + trdox <-> L-Methionine S-oxide + trdrd  (cytosol)
   Genes: MVIS_RS05055 and MVIS_RS17535
   KEGG R02025

13. O-acetyl-L-homoserine acetate-lyase (L-homocysteine forming) (rxn06078_c0)
   H2S2O3 + O-Acetyl-L-homoserine + trdrd -> Acetate + H+ + Sulfite + Homocysteine + trdox  (cytosol)
   Genes: MVIS_RS01050 and MVIS_RS01990
   KEGG R02026

14. 5-Methyltetrahydrofolate:L-homocysteine S-methyltransferase (rxn00693_c0), EC 2.1.1.13
   Homocysteine + 5-Methyltetrahydrofolate <-> L-Methionine + Tetrahydrofolate  (cytosol)
   Genes: MVIS_RS21480
   KEGG R00946

15. O-acetyl-L-homoserine:hydrogen sulfide S-(3-amino-3-carboxypropyl)transferase (rxn00952_c0), EC 2.5.1.49, 4.2.99.10
   H2S + O-Acetyl-L-homoserine -> Acetate + Homocysteine  (cytosol)
   Genes: MVIS_RS01050 and MVIS_RS01990
   KEGG R01287

16. Succinyl-CoA:L-homoserine O-succinyltransferase (rxn01304_c0), EC 2.3.1.46
   Succinyl-CoA + L-Homoserine -> CoA + O-Succinyl-L-homoserine  (cytosol)
   Genes: MVIS_RS21485
   KEGG R01777

17. O-Succinyl-L-homoserine succinate-lyase (deaminating; 2-oxobutanoate-forming) (rxn00740_c0), EC 2.5.1.48, 4.3.1.-
   H2O + O-Succinyl-L-homoserine -> NH3 + Succinate + H+ + 2-Oxobutyrate  (cytosol)
   Genes: MVIS_RS05105
   KEGG R00999

Genes: MVIS_RS00965, MVIS_RS18060, MVIS_RS06410, MVIS_RS01050, MVIS_RS01990, MVIS_RS08555, MVIS_RS18755, MVIS_RS18495, MVIS_RS05105, MVIS_RS05055, MVIS_RS17535, MVIS_RS21480, MVIS_RS15955, MVIS_RS21485